One subsystem of Nostoc-punctiforme (paromita98/RECONSTRUCTION-OF-GENOME-SCALE-METABOLIC-MODEL), a genome-scale metabolic model of Nostoc punctiforme: 26 reactions and 5 genes.

- O2 + L-Malate => H2O2 + Oxaloacetate in the cytosol. (S)-Malate:oxygen oxidoreductase (EC 1.1.5.4, 1.1.3.3), no gene assigned. KEGG R00360; MetaNetX MNXR101715.
- H2O + Acetyl-CoA + Oxaloacetate => H+ + CoA + Citrate in the cytosol. acetyl-CoA:oxaloacetate C-acetyltransferase (thioester-hydrolysing) (EC 2.3.3.3, 2.3.3.16, 2.3.3.1, 4.1.3.7), encoded by NC_010628_1_6942510_6941401. KEGG R00351; MetaNetX MNXR96920.
- Citrate <=> Isocitrate in the cytosol. citrate hydroxymutase (EC 4.2.1.3, 4.2.1.4), encoded by NC_010628_1_2352457_2355111. KEGG R01324; MetaNetX MNXR95384.
- NADP + Isocitrate => CO2 + 2-Oxoglutarate + NADPH in the cytosol. Isocitrate:NADP+ oxidoreductase (decarboxylating) (EC 1.1.1.42), encoded by NC_010628_1_6765260_6763857. KEGG R00267; MetaNetX MNXR100781.
- NADP + Isocitrate <=> H+ + NADPH + Oxalosuccinate in the cytosol. Isocitrate:NADP+ oxidoreductase (decarboxylating) (EC 1.1.1.42), encoded by NC_010628_1_6765260_6763857. KEGG R01899; MetaNetX MNXR105340.
- H+ + Oxalosuccinate => CO2 + 2-Oxoglutarate in the cytosol. oxalosuccinate carboxy-lyase (2-oxoglutarate-forming) (EC 1.1.1.42), encoded by NC_010628_1_6765260_6763857. KEGG R00268; MetaNetX MNXR105305.
- NADP + D-threo-Isocitric acid <=> H+ + NADPH + Oxalosuccinate in the cytosol. Isocitrate:NADP+ oxidoreductase (EC 1.1.1.42), encoded by NC_010628_1_6765260_6763857.
- NADP + D-erythro-Isocitric acid <=> H+ + NADPH + Oxalosuccinate in the cytosol. Isocitrate:NADP+ oxidoreductase (EC 1.1.1.42), encoded by NC_010628_1_6765260_6763857.
- Isocitrate <=> H2O + cis-Aconitate in the cytosol. isocitrate hydro-lyase (cis-aconitate-forming) (EC 4.2.1.3, 4.2.1.4), encoded by NC_010628_1_2352457_2355111. KEGG R01900; MetaNetX MNXR95387.
- Citrate <=> H2O + cis-Aconitate in the cytosol. citrate hydro-lyase (cis-aconitate-forming) (EC 4.2.1.3, 4.2.1.4), encoded by NC_010628_1_2352457_2355111. KEGG R01325; MetaNetX MNXR95386.
- D-threo-Isocitric acid <=> H2O + cis-Aconitate in the cytosol. isocitrate hydro-lyase (cis-aconitate-forming) (EC 4.2.1.3, 4.2.1.4), encoded by NC_010628_1_2352457_2355111.
- D-erythro-Isocitric acid <=> H2O + cis-Aconitate in the cytosol. isocitrate hydro-lyase (cis-aconitate-forming) (EC 4.2.1.3, 4.2.1.4), encoded by NC_010628_1_2352457_2355111.
- Citrate <=> D-threo-Isocitric acid in the cytosol. citrate hydroxymutase (EC 4.2.1.3, 4.2.1.4), encoded by NC_010628_1_2352457_2355111.
- NADP + D-threo-Isocitric acid => CO2 + 2-Oxoglutarate + NADPH in the cytosol. Isocitrate:NADP+ oxidoreductase (decarboxylating) (EC 1.1.1.42), encoded by NC_010628_1_6765260_6763857.
- Citrate <=> D-erythro-Isocitric acid in the cytosol. citrate hydroxymutase (EC 4.2.1.3, 4.2.1.4), encoded by NC_010628_1_2352457_2355111.
- NADP + D-erythro-Isocitric acid => CO2 + 2-Oxoglutarate + NADPH in the cytosol. Isocitrate:NADP+ oxidoreductase (decarboxylating) (EC 1.1.1.42), encoded by NC_010628_1_6765260_6763857.
- L-Malate <=> H2O + Fumarate in the cytosol. (S)-malate hydro-lyase (fumarate-forming) (EC 4.2.1.2), encoded by NC_010628_1_3176410_3177783. KEGG R01082; MetaNetX MNXR99705.
- Fumarate + Menaquinol 8 => Succinate + Menaquinone 8 in the cytosol. fumarate reductase (EC 1.3.5.1), encoded by NC_010628_1_3432224_3430503.
- Succinate + Ubiquinone-8 => Fumarate + Ubiquinol-8 in the cytosol. fumarate reductase complex (i.e. FRD, involved in anaerobic respiration, repressed in aerobic respiration) (EC 1.3.5.1), encoded by NC_010628_1_3432224_3430503.
- Fumarate + 2-Demethylmenaquinol 8 => Succinate + 2-Demethylmenaquinone 8 in the cytosol. fumarate reductase (EC 1.3.5.1), encoded by NC_010628_1_3432224_3430503.
- Succinate + Ubiquinone-6 => Fumarate + Ubiquinol-6 in the cytosol. Succinic dehydrogenase (EC 1.3.5.1), encoded by NC_010628_1_3432224_3430503.
- Fumarate [cytosol] + mql7 [extracellular space] <=> Succinate [cytosol] + Menaquinone 7 [extracellular space]. succinate dehydrogenase (menaquinol 7:0 proton) (EC 1.3.5.1), encoded by NC_010628_1_3432224_3430503.
- Fumarate [cytosol] + methymenaquinol 7 [extracellular space] => Succinate [cytosol] + methylmenaquinone 7 [extracellular space]. succinate dehydrogenase (methylmenaquinol 7: 0proton) (EC 1.3.5.1), encoded by NC_010628_1_3432224_3430503.
- L-Malate + Menaquinone 8 => Oxaloacetate + Menaquinol 8 in the cytosol. Malate dehydrogenase (menaquinone 8 as acceptor) (EC 1.1.5.4, 1.1.3.3), no gene assigned.
- L-Malate + Ubiquinone-8 => Oxaloacetate + Ubiquinol-8 in the cytosol. FAD-dependent malate dehydrogenase (EC 1.1.5.4, 1.1.3.3), no gene assigned.
- L-Malate + Menaquinone6 => Oxaloacetate + Menaquinol6 in the cytosol. MDH4 (EC 1.1.5.4, 1.1.3.3), no gene assigned.

Subsystem: TCA cycle VI (Helicobacter)